De Novo Triacylglycerol Biosynthesis TG(20:0/i-20:0/i-20:0) (SMP0102115, PW103155)

Organism: Mus musculus
Category: Metabolic

Summary:
A triglyceride (TG, triacylglycerol, TAG, or triacylglyceride) is an ester derived from glycerol and three fatty acids. Triglycerides are the main constituents of body fat in humans and other animals, as well as vegetable fat. They are also present in the blood to enable the bidirectional transference of adipose fat and blood glucose from the liver, and are a major component of human skin oils (Wikipedia). De novo biosynthesis of triglycerides is also known as the phosphatidic acid pathway, and it is mainly associated with the liver and adipose tissue. All membrane-localized enzymes are coloured dark green in the image. First, dihydroxyacetone phosphate (or glycerone phosphate) from glycolysis is used by the cytosolic enzyme glycerol-3-phosphate dehydrogenase [NAD(+)] to synthesize sn-glycerol 3-phosphate. Second, the mitochondrial outer membrane enzyme glycerol-3-phosphate acyltransferase esterifies an acyl-group to the sn-1 position of sn-glycerol 3-phosphate to form 1-acyl-sn-glycerol 3-phosphate (lysophosphatidic acid or LPA). The next three steps are localized to the endoplasmic reticulum membrane. The enzyme 1-acyl-sn-glycerol-3-phosphate acyltransferase converts LPA into phosphatidic acid (1,2-diacyl-sn-glycerol 3-phosphate) by esterifying an acyl-group to the sn-2 position of the glycerol backbone. Next, magnesium-dependent phosphatidate phosphatase catalyzes the conversion of phosphatidic acid into diacylglycerol. Last, the enzyme diacylglycerol O-acyltransferase synthesizes triacylglycerol from diacylglycerol and a fatty acyl-CoA.

Proteins:
Diacylglycerol O-acyltransferase 1 (Dgat1, Q9Z2A7); Glycerol-3-phosphate acyltransferase 1, mitochondrial (Gpam, Q61586); Phosphatidate phosphatase LPIN1 (Lpin1, Q91ZP3); 1-acyl-sn-glycerol-3-phosphate acyltransferase beta (Agpat2, Q8K3K7); Glycerol-3-phosphate dehydrogenase [NAD(+)], cytoplasmic (Gpd1, P13707)

Metabolites:
Coenzyme A; DG(20:0/i-20:0/0:0); Dihydroxyacetone phosphate; Eicosanoyl-CoA; Glycerol 3-phosphate; Hydrogen Ion; Isoeicosanoyl-CoA; LPA(20:0/0:0); NAD; NADH; PA(20:0/i-20:0); Phosphate; TG(20:0/i-20:0/i-20:0); Water

Reactions:
1. NADH + Dihydroxyacetone phosphate + Hydrogen Ion => NAD + Glycerol 3-phosphate; catalyst: Glycerol-3-phosphate dehydrogenase [NAD(+)], cytoplasmic (Gpd1)
2. Eicosanoyl-CoA + Glycerol 3-phosphate => Coenzyme A + LPA(20:0/0:0); catalyst: Glycerol-3-phosphate acyltransferase 1, mitochondrial (Gpam)
3. Transport: LPA(20:0/0:0) [Mitochondrial Outer Membrane] => LPA(20:0/0:0) [Endoplasmic Reticulum Membrane]
4. LPA(20:0/0:0) + Isoeicosanoyl-CoA => Coenzyme A + PA(20:0/i-20:0); catalyst: 1-acyl-sn-glycerol-3-phosphate acyltransferase beta (Agpat2)
5. Water + PA(20:0/i-20:0) => DG(20:0/i-20:0/0:0) + Phosphate; catalyst: Phosphatidate phosphatase LPIN1 (Lpin1)
6. Isoeicosanoyl-CoA + DG(20:0/i-20:0/0:0) => Coenzyme A + TG(20:0/i-20:0/i-20:0); catalyst: Diacylglycerol O-acyltransferase 1 (Dgat1)

Linked pathways:
Glycolysis via Dihydroxyacetone phosphate